One subsystem of ModelinRefCondition_utp_c (bgoli/cbmpy-dev), a genome-scale metabolic model of an organism or community that the file does not name: 16 reactions.
The model file names no subsystems; reactions are grouped by the subsystem or pathway that their identifiers have in BiGG, VMH, KEGG or MetaCyc, so a group may be only a fragment of its pathway.

1. ATP synthase (four protons for one ATP) (periplasm), EC 3.6.3.14
   3 ADP [cytosol] + 3 Phosphate [cytosol] + 14 H+ [periplasm] → 3 ATP [cytosol] + 11 H+ [cytosol] + 3 H2O [cytosol]

2. NAD(P)H dehydrogenase (plastoquinone-8 & 3 protons) (tilacoide)
   4 H+ [cytosol] + Nicotinamide adenine dinucleotide phosphate - reduced [cytosol] + Plastoquinone [thylakoid lumen] → Nicotinamide adenine dinucleotide phosphate [cytosol] + 3 H+ [thylakoid lumen] + Plastoquinol [thylakoid lumen]

3. NAD transhydrogenase, EC 1.6.1.1, 1.6.1.2, 1.6.1.3
   Nicotinamide adenine dinucleotide + Nicotinamide adenine dinucleotide phosphate - reduced → Nicotinamide adenine dinucleotide - reduced + Nicotinamide adenine dinucleotide phosphate  (cytosol)

4. thioredoxin reductase (NADPH), EC 1.6.4.5, 1.8.1.9
   H+ + Nicotinamide adenine dinucleotide phosphate - reduced + Oxidized thioredoxin → Nicotinamide adenine dinucleotide phosphate + Reduced thioredoxin  (cytosol)

5. NAD(P)H dehydrogenase (plastoquinone-8 & 3 protons) (tilacoide)
   4 H+ [cytosol] + Nicotinamide adenine dinucleotide - reduced [cytosol] + Plastoquinone [thylakoid lumen] → Nicotinamide adenine dinucleotide [cytosol] + 3 H+ [thylakoid lumen] + Plastoquinol [thylakoid lumen]

6. Succinate dehyrdogenase
   Ubiquinone-8 [cytosol] + FADH2 [extracellular space] ⇌ Ubiquinol-8 [cytosol] + Flavin adenine dinucleotide oxidized [cytosol]

7. ATP synthetase(u)
   3 ADP [cytosol] + 3 Phosphate [cytosol] + 14 H+ [thylakoid lumen] → 3 ATP [cytosol] + 11 H+ [cytosol] + 3 H2O [cytosol]

8. NADH dehydrogenase 2 (plastoquinone-8) (tilacoide)
   H+ [cytosol] + Nicotinamide adenine dinucleotide - reduced [cytosol] + Plastoquinone [thylakoid lumen] → Nicotinamide adenine dinucleotide [cytosol] + Plastoquinol [thylakoid lumen]

9. NADH dehydrogenase (ubiquinone-8 )
   H+ + Nicotinamide adenine dinucleotide - reduced + Ubiquinone-8 → Nicotinamide adenine dinucleotide + Ubiquinol-8  (cytosol)

10. NAD(P)H dehydrogenase (plastoquinone-8 & 3 protons) (periplasm)
   4 H+ [cytosol] + Nicotinamide adenine dinucleotide phosphate - reduced [cytosol] + Plastoquinone [periplasm] → Nicotinamide adenine dinucleotide phosphate [cytosol] + 3 H+ [periplasm] + Plastoquinol [periplasm]

11. cytochrome b6/f complex periplasm
   2 H+ [cytosol] + Plastoquinol [periplasm] + 2 Ferricytochrome c6 [periplasm] → 4 H+ [periplasm] + Plastoquinone [periplasm] + 2 Ferrocytochrome c6 [periplasm]

12. cytochrome c oxidase, synechocystis (2 protons)
   4 H+ [cytosol] + 2 Ferrocytochrome c6 [periplasm] + 0.5 O2 [periplasm] → 2 H+ [periplasm] + 2 Ferricytochrome c6 [periplasm] + H2O [periplasm]

13. NAD(P)H dehydrogenase (plastoquinone-8 & 3 protons) (periplasm)
   4 H+ [cytosol] + Nicotinamide adenine dinucleotide - reduced [cytosol] + Plastoquinone [periplasm] → Nicotinamide adenine dinucleotide [cytosol] + 3 H+ [periplasm] + Plastoquinol [periplasm]

14. cytochrome oxidase bd (plastocianine-8_ 2 protons) (periplasm)
   Plastoquinol + 0.5 O2 → Plastoquinone + H2O  (periplasm)

15. cytochrome b6/f complex periplasm
   2 H+ [cytosol] + 2 Plastocyanin(Cu2+) [periplasm] + Plastoquinol [periplasm] → 4 H+ [periplasm] + 2 Plastocyanin(Cu+) [periplasm] + Plastoquinone [periplasm]

16. cytochrome c oxidase, synechocystis (2 protons periplasm)
   4 H+ [cytosol] + 2 Plastocyanin(Cu+) [periplasm] + 0.5 O2 [periplasm] → 2 H+ [periplasm] + 2 Plastocyanin(Cu2+) [periplasm] + H2O [periplasm]

Subsystem: Oxidative Phosphorylation